One subsystem of Generated from BioCyc Pathway/Genome Database (SystemsBioinformatics/pub-data), a genome-scale metabolic model of Pseudomonas putida KT2440: 6 reactions and 9 genes.

reaction | equation | compartment | EC | gene rule | PMID
THIOESTER-RXN-BUTYRYL-COA/WATER//BUTYRIC_ACID/CO-A/PROTON.44. | butanoyl-CoA + H2O -> butanoate + CoA + H+ | CCO-CYTOSOL | 3.1.2.2 | (PP_0418) or (PP_2318) or (PP_5356) or (PP_5331) or (PP_4975) or (PP_4762) or (PP_2308) or (PP_1466) or (PP_1218) | -
THIOESTER-RXN-CPD-17638/WATER//CPD-17637/CO-A/PROTON.39. | 7-hydroxylauroyl-CoA + H2O -> 7-hydroxylaurate + CoA + H+ | CCO-CYTOSOL | 3.1.2.2 | (PP_0418) or (PP_2318) or (PP_5356) or (PP_5331) or (PP_4975) or (PP_4762) or (PP_2308) or (PP_1466) or (PP_1218) | -
THIOESTER-RXN-HEXANOYL-COA/WATER//HEXANOATE/CO-A/PROTON.42. | hexanoyl-CoA + H2O -> hexanoate + CoA + H+ | CCO-CYTOSOL | 3.1.2.2 | (PP_0418) or (PP_2318) or (PP_5356) or (PP_5331) or (PP_4975) or (PP_4762) or (PP_2308) or (PP_1466) or (PP_1218) | -
THIOESTER-RXN-PENTANOYLCOA-CPD/WATER//VALERATE/CO-A/PROTON.45. | pentanoyl-CoA + H2O -> pentanoate + CoA + H+ | CCO-CYTOSOL | 3.1.2.2 | (PP_0418) or (PP_2318) or (PP_5356) or (PP_5331) or (PP_4975) or (PP_4762) or (PP_2308) or (PP_1466) or (PP_1218) | -
THIOESTER-RXN-CPD-14675/WATER//PRISTANATE/CO-A/PROTON.40. | pristanoyl-CoA + H2O -> pristanate + CoA + H+ | CCO-CYTOSOL | 3.1.2.2 | (PP_0418) or (PP_2318) or (PP_5356) or (PP_5331) or (PP_4975) or (PP_4762) or (PP_2308) or (PP_1466) or (PP_1218) | -
THIOESTER-RXN-CPD-196/WATER//CPD-195/CO-A/PROTON.35. | octanoyl-CoA + H2O -> octanoate + CoA + H+ | CCO-CYTOSOL | 3.1.2.2 | (PP_0418) or (PP_2318) or (PP_5356) or (PP_5331) or (PP_4975) or (PP_4762) or (PP_2308) or (PP_1466) or (PP_1218) | -

Genes: PP_0418, PP_2318, PP_5356, PP_5331, PP_4975, PP_4762, PP_2308, PP_1466, PP_1218

Subsystem: acyl-CoA hydrolysis